Transport in Burkholderia gladioli
Subsystem of Burkholderia.gladioli_4_model (LanCong07/maize), a genome-scale metabolic model of Burkholderia gladioli. It holds 35 reactions.
The model file names no subsystems; reactions are grouped by the subsystem or pathway that their identifiers have in BiGG, VMH, KEGG or MetaCyc, so a group may be only a fragment of its pathway.

1. N acetyl D mannosamine proton symport (ACMANAt2)
   N-Acetyl-D-mannosamine [extracellular space] + H+ [extracellular space] -> N-Acetyl-D-mannosamine [cytosol] + H+ [cytosol]

2. Acetate reversible transport via proton symport (ACt2r_1)
   Acetate [cytosol] + H+ [extracellular space] -> Acetate [extracellular space] + H+ [cytosol]

3. AMP transport inout via proton symport (AMPt6)
   AMP [extracellular space] + H+ [extracellular space] -> AMP [cytosol] + H+ [cytosol]

4. L arginine phosphate transport inout via proton symport (ARGPt6)
   L Arginine phosphate [extracellular space] + H+ [extracellular space] <-> L Arginine phosphate [cytosol] + H+ [cytosol]

5. L asparagine reversible transport via proton symport (ASNt2r)
   L-Asparagine [extracellular space] + H+ [extracellular space] -> L-Asparagine [cytosol] + H+ [cytosol]

6. L aspartate reversible transport via proton symport (ASPt2r)
   L-Aspartate [extracellular space] + H+ [extracellular space] -> L-Aspartate [cytosol] + H+ [cytosol]

7. CMP transport inout via proton symport (CMPt6)
   CMP [extracellular space] + H+ [extracellular space] -> CMP [cytosol] + H+ [cytosol]

8. Copper transport via ABC system (Cuabc), EC 3.6.3.4
   ATP [cytosol] + Copper [extracellular space] + H2O [cytosol] -> ADP [cytosol] + Copper [cytosol] + H+ [cytosol] + Phosphate [cytosol]

9. DTMP transport inout via proton symport (DTMPt6)
   DTMP [extracellular space] + H+ [extracellular space] -> DTMP [cytosol] + H+ [cytosol]

10. Ethanolamine transport inout via proton symport (ETHAt6)
   Ethanolamine [extracellular space] + H+ [extracellular space] -> Ethanolamine [cytosol] + H+ [cytosol]

11. Fructose 6 phosphate transport via phosphate antiport (F6Pt6_2)
   D-Fructose 6-phosphate [extracellular space] + 2 Phosphate [cytosol] -> D-Fructose 6-phosphate [cytosol] + 2 Phosphate [extracellular space]

12. Folate transport via proton simport (FOLt)
   Folate [extracellular space] + H+ [extracellular space] -> Folate [cytosol] + H+ [cytosol]

13. Galactarate transport in via proton symport (GALCTRt2)
   D Galactarate [extracellular space] + H+ [extracellular space] -> D Galactarate [cytosol] + H+ [cytosol]

14. GMP transport inout via proton symport (GMPt6)
   GMP [extracellular space] + H+ [extracellular space] -> GMP [cytosol] + H+ [cytosol]

15. L histidine reversible transport via proton symport (HISt2r)
   H+ [extracellular space] + L-Histidine [extracellular space] -> H+ [cytosol] + L-Histidine [cytosol]

16. L isoleucine reversible transport via proton symport (ILEt2r)
   H+ [extracellular space] + L-Isoleucine [extracellular space] -> H+ [cytosol] + L-Isoleucine [cytosol]

17. L leucine reversible transport via proton symport (LEUt2r)
   H+ [extracellular space] + L-Leucine [extracellular space] -> H+ [cytosol] + L-Leucine [cytosol]

18. Manganese transport in via proton symport (MNt2)
   H+ [extracellular space] + Manganese [extracellular space] -> H+ [cytosol] + Manganese [cytosol]

19. Nitrite transport out via proton antiport (NO2t3)
   H+ [extracellular space] + Nitrite [cytosol] -> H+ [cytosol] + Nitrite [extracellular space]

20. Nitrate transport in via nitrite antiport (NO3t7)
   Nitrite [cytosol] + Nitrate [extracellular space] -> Nitrite [extracellular space] + Nitrate [cytosol]

21. L phenylalanine reversible transport via proton symport (PHEt2r)
   H+ [extracellular space] + L-Phenylalanine [extracellular space] -> H+ [cytosol] + L-Phenylalanine [cytosol]

22. Riboflavin transport in via proton symport (RIBFLVt2)
   H+ [extracellular space] + Riboflavin C17H20N4O6 [extracellular space] -> H+ [cytosol] + Riboflavin C17H20N4O6 [cytosol]

23. L serine reversible transport via proton symport (SERt2r)
   H+ [extracellular space] + L-Serine [extracellular space] -> H+ [cytosol] + L-Serine [cytosol]

24. Sulfate transport in via proton symport (SO4t2)
   H+ [extracellular space] + Sulfate [extracellular space] -> H+ [cytosol] + Sulfate [cytosol]

25. L threonine reversible transport via proton symport (THRt2r)
   H+ [extracellular space] + L-Threonine [extracellular space] -> H+ [cytosol] + L-Threonine [cytosol]

26. L tyrosine reversible transport via proton symport (TYRt2r)
   H+ [extracellular space] + L-Tyrosine [extracellular space] -> H+ [cytosol] + L-Tyrosine [cytosol]

27. UMP transport in via proton symport (UMPt6)
   H+ [extracellular space] + UMP [extracellular space] -> H+ [cytosol] + UMP [cytosol]

28. L valine reversible transport via proton symport (VALt2r)
   H+ [extracellular space] + L-Valine [extracellular space] -> H+ [cytosol] + L-Valine [cytosol]

Boundary reactions, extracellular space, both ways: R Acetoin; Coenzyme A; Chloride; D-Fructose 6-phosphate; Iron (Fe3+).

Boundary reactions, cytosol, both ways: Co2+.

Boundary reactions, cytosol, leaves the system: Staphyloferrin A.